32040.0 (lanl/friendlyNets): Nitrogen metabolism
Organism: Paracidovorax konjaci
4 reactions and 6 genes.
The model file names no subsystems; reactions are grouped by the subsystem or pathway that their identifiers have in BiGG, VMH, KEGG or MetaCyc, so a group may be only a fragment of its pathway.

1. ammonium-hydroxide:NADP+ oxidoreductase (rxn00568_c0), EC 1.6.6.-, 1.7.1.15, 1.7.1.4
   3 NADH + 5 H+ + Nitrite => 2 H2O + 3 NAD + NH3  (cytosol)
   Genes: SFE12332.1 and SFE12394.1 and SFE12377.1

2. carbonate hydro-lyase (carbon-dioxide-forming) (rxn00102_c0), EC 4.2.1.1
   H+ + H2CO3 <=> H2O + CO2  (cytosol)
   Genes: SFD79862.1 or SFE12206.1 or SFD87276.1

3. Nitrite reductase (NAD(P)H) (rxn00569_c0), EC 1.7.1.4
   3 NADPH + 5 H+ + Nitrite => 2 H2O + 3 NADP + NH3  (cytosol)
   Genes: SFE12394.1 or SFE12377.1

4. carbamate hydro-lyase (rxn05064_c0), EC 3.5.1.110, 4.2.1.104
   Carbamate + 2 H+ => CO2 + NH3  (cytosol)

Genes: SFE12332.1, SFE12394.1, SFE12377.1, SFD79862.1, SFE12206.1, SFD87276.1